AGORA2 Salmonella enterica subsp enterica serovar Enteritidis str 622731 39, a genome-scale metabolic model of Salmonella enterica subsp enterica serovar Enteritidis str 622731 39: subsystems with one or two reactions

Carbon fixation pathways in prokaryotes
1. 3-Hydroxypropionyl-CoA hydro-lyase (3HPCOAHL)
   3-hydroxypropanoyl-CoA(4-) <-> Water + acryloyl-CoA(4-)  (cytosol)
   Genes: SEEE3139_RS29250 or SEEE3139_RS38295

Phosphonate and phosphinate metabolism
1. 2 aminoethylphosphonate pyruvate transaminase (AEPPT), EC 2.6.1.37
   (2-Aminoethyl)phosphonate + Pyruvate -> L-alanine + Phosphonoacetaldehyde  (cytosol)
   Genes: SEEE3139_RS31085

Aminobenzoate degradation
1. Acylamide aminohydrolase (BZAMAH), EC 3.5.1.4
   Benzamide + Water -> benzoate + Ammonium  (cytosol)
   Genes: SEEE3139_RS30145 or SEEE3139_RS31700

Transport, extracellular
1. Benzamide diffusion extracellular to periplasm (BZAMtex)
   Benzamide [extracellular space] <-> Benzamide [periplasm]

Biosynthesis of siderophore group nonribosomal peptides
1. isochorismatase (ICHORT), EC 3.3.2.1
   Water + Isochorismate -> 2,3-Dihydro-2,3-dihydroxybenzoate + Pyruvate  (cytosol)
   Genes: SEEE3139_RS30315
2. 2,3-dihydro-2,3-dihydroxybenzoate dehydrogenase (DHBD), EC 1.3.1.28
   2,3-Dihydro-2,3-dihydroxybenzoate + Nicotinamide adenine dinucleotide <-> 2,3-Dihydroxybenzoate + proton + Nicotinamide adenine dinucleotide - reduced  (cytosol)
   Genes: SEEE3139_RS30310

Nucleotide sugar metabolism
1. Glucose-1-Phosphate Thymidylyltransferase (G1PTT), EC 2.7.7.24
   dTTP + D-Glucose 1-phosphate + proton -> dTDP-glucose(2-) + Diphosphate  (cytosol)
   Genes: SEEE3139_RS39410 or SEEE3139_RS38575
2. DTDPglucose 4, 6-Dehydratase (TDPGDH), EC 4.2.1.46
   dTDP-glucose(2-) -> dTDP-4-dehydro-6-deoxy-alpha-D-glucose(2-) + Water  (cytosol)
   Genes: SEEE3139_RS39400 or SEEE3139_RS39445 or SEEE3139_RS38580

tRNA Charging
1. glutamyl-tRNA reductase (GLUTRR), EC 1.2.1.70
   L-Glutamyl-tRNA(Glu) + proton + Nicotinamide adenine dinucleotide phosphate - reduced -> L-Glutamate 1-semialdehyde + Nicotinamide adenine dinucleotide phosphate + tRNA (Glu)  (cytosol)
   Genes: SEEE3139_RS35905
2. Glutamyl-tRNA synthetase (GLUTRS), EC 6.1.1.17
   ATP + L-glutamate + tRNA (Glu) -> AMP + L-Glutamyl-tRNA(Glu) + Diphosphate  (cytosol)
   Genes: SEEE3139_RS29090

Miscellaneous
1. Carboxylic Acid Dissociation (H2CO3D), EC 4.2.1.1
   Carbon dioxide + Water <-> proton + Bicarbonate  (cytosol)
   Genes: SEEE3139_RS25635 or SEEE3139_RS32620

Squalene and cholesterol synthesis
1. Isopentenyl-Diphosphate D-Isomerase (IPDDI), EC 5.3.3.2
   Isopentenyl diphosphate <-> Dimethylallyl diphosphate  (cytosol)
   Genes: SEEE3139_RS44860

Aminophosphonate metabolism
1. phosphonoacetaldehyde hydrolase (PACTH), EC 3.11.1.1
   Water + Phosphonoacetaldehyde -> Acetaldehyde + hydrogenphosphate  (cytosol)
   Genes: SEEE3139_RS31080

Oxidative phosphorylation
1. Inorganic Diphosphatase (PPA), EC 3.6.1.1
   Water + Diphosphate -> proton + 2 hydrogenphosphate  (cytosol)
   Genes: SEEE3139_RS42050

Lipoate metabolism
1. RE1944 (RE1944C), EC 2.3.1.65
   ATP + Lipoate <-> lipoyl-AMP(1-) + Diphosphate  (cytosol)
   Genes: SEEE3139_RS26685 or SEEE3139_RS26690

Selenoamino acid metabolism
1. Selenophosphate Synthase (SELNPS), EC 2.7.9.3
   ATP + Water + Selenide -> AMP + hydrogenphosphate + Selenophosphate  (cytosol)
   Genes: SEEE3139_RS33100

Naphthalene degradation
1. Acetyl-CoA:acetoacetyl-CoA transferase, alpha subunit (EC 2.8.3.8) (SNCOAT), EC 2.8.3.-
   Naphthyl-2-methyl-succinic acid + Succinyl-CoA <-> Naphthyl-2-methyl-succinyl-CoA + Succinate  (cytosol)
   Genes: SEEE3139_RS32815 and SEEE3139_RS32815